One subsystem of Enterococcus faecalis ATCC 29212 (maitevs/proyecto_redes), a genome-scale metabolic model of Enterococcus faecalis ATCC 29212: 11 reactions and 17 genes.
The model file names no subsystems; reactions are grouped by the subsystem or pathway that their identifiers have in BiGG, VMH, KEGG or MetaCyc, so a group may be only a fragment of its pathway.

1. 1,4-beta-D-Glucan glucohydrolase, EC 3.2.1.21, 3.2.1.74
   Cellobiose + H2O => 2 D-glucose  (cytosol)
   Genes: BQ6123_RS00970 or BQ6123_RS04950 or WP_075578792.1 or WP_010715114.1 or BQ6123_RS02430 or BQ6123_RS00945

2. Beta-glucosidase (methyl-alpha-D-glucoside)
   H2O + Alpha-Methyl-D-glucoside <=> D-glucose + Methanol  (cytosol)
   Genes: BQ6123_RS00970 or BQ6123_RS04950 or WP_010715114.1 or BQ6123_RS00945 or BQ6123_RS02430 or WP_075578792.1

3. Beta-glucosidase
   H2O + Beta-Methylglucoside <=> D-glucose + Methanol  (cytosol)
   Genes: WP_075578792.1 or BQ6123_RS02430 or BQ6123_RS00945 or WP_010715114.1 or BQ6123_RS04950 or BQ6123_RS00970

4. Maltose phosphorylase
   Maltose + phosphate <=> Beta-D-glucose 1-phosphate + D-glucose  (cytosol)
   Genes: unknown gene and BQ6123_RS05280

5. Alpha,alpha-Trehalose:orthophosphate beta-D-glucosyltransferase
   phosphate + Trehalose <=> Beta-D-glucose 1-phosphate + D-glucose  (cytosol)
   Genes: BQ6123_RS05280 and unknown gene

6. D Glucose 1 phosphate D glucose 1 phosphate 6 phosphotransferase
   2 D-Glucose 1-phosphate <=> D-glucose + D-Glucose 1,6-Bisphosphate  (cytosol)
   Genes: WP_075578643.1

7. Sucrose:sucrose 1F-beta-D-fructosyltransferase
   2 Sucrose <=> 1F-beta-D-fructosylsucrose + D-glucose  (cytosol)
   Genes: WP_010823898.1 or BQ6123_RS08595

8. Alpha-Glucosidase, EC 3.2.1.20
   H2O + Maltose => 2 D-glucose  (cytosol)
   Genes: (WP_010713291.1 or BQ6123_RS01530 or WP_010713451.1 or WP_010713450.1) or BQ6123_RS03510

9. Maltose-6-phosphate hydrolase
   H2O + Maltose 6-phosphate => D-Glucose 6-phosphate + D-glucose  (cytosol)

10. Trehalose 6-phosphate:phosphate b-D-glucosyltransferase
   phosphate + Alpha,alpha-Trehalose 6-phosphate <=> D-Glucose 1-phosphate + D-Glucose 6-phosphate  (cytosol)
   Genes: BQ6123_RS11650

11. 3 phospho D glyceroyl phosphate alpha D glucose 1 phosphate 6 phosphotransferase
   3-Phospho-D-glyceroyl phosphate + D-Glucose 1-phosphate => 3-Phospho-D-glycerate + D-Glucose 1,6-Bisphosphate + H+  (cytosol)
   Genes: BQ6123_RS04805

Genes: BQ6123_RS00970, BQ6123_RS04950, WP_075578792.1, WP_010715114.1, BQ6123_RS02430, BQ6123_RS00945, WP_010713291.1, BQ6123_RS01530, WP_010713451.1, WP_010713450.1, BQ6123_RS03510, BQ6123_RS05280, BQ6123_RS11650, WP_075578643.1, BQ6123_RS04805, WP_010823898.1, BQ6123_RS08595

Subsystem: Starch and sucrose metabolism